Cardiolipin Biosynthesis CL(11:0/a-13:0/14:0/i-24:0) (SMP0611815)

Organism: Rattus norvegicus
Category: Metabolite Pathway / Metabolic
Propagated by homology from SMP0185691

Summary:
Cardiolipin (CL) is an important component of the inner mitochondrial membrane where it constitutes about 20% of the total lipid composition. It is essential for the optimal function of numerous enzymes that are involved in mitochondrial energy metabolism (Wikipedia). Cardiolipin biosynthesis occurs mainly in the mitochondria, but there also exists an alternative synthesis route for CDP-diacylglycerol that takes place in the endoplasmic reticulum. This second route may supplement this pathway. All membrane-localized enzymes are coloured dark green in the image. First, dihydroxyacetone phosphate (or glycerone phosphate) from glycolysis is used by the cytosolic enzyme glycerol-3-phosphate dehydrogenase [NAD(+)] to synthesize sn-glycerol 3-phosphate. Second, the mitochondrial outer membrane enzyme glycerol-3-phosphate acyltransferase esterifies an acyl-group to the sn-1 position of sn-glycerol 3-phosphate to form 1-acyl-sn-glycerol 3-phosphate (lysophosphatidic acid or LPA). Third, the enzyme 1-acyl-sn-glycerol-3-phosphate acyltransferase converts LPA into phosphatidic acid (PA or 1,2-diacyl-sn-glycerol 3-phosphate) by esterifying an acyl-group to the sn-2 position of the glycerol backbone. PA is then transferred to the inner mitochondrial membrane to continue cardiolipin synthesis. Fourth, magnesium-dependent phosphatidate cytidylyltransferase catalyzes the conversion of PA into CDP-diacylglycerol. Fifth, CDP-diacylglycerol--glycerol-3-phosphate 3-phosphatidyltransferase synthesizes phosphatidylglycerophosphate (PGP). Sixth, phosphatidylglycerophosphatase and protein-tyrosine phosphatase dephosphorylates PGP to form phosphatidylglycerol (PG). Last, cardiolipin synthase catalyzes the synthesis of cardiolipin by transferring a phosphatidyl group from a second CDP-diacylglycerol to PG. It requires a divalent metal cation cofactor.

References:
PMID 15057822, PMID 22673903, PMID 15489334, PMID 15632090